EMBL GEMs Anaerotruncus colihominis DSM 17241: genome-scale metabolic model of Anaerotruncus colihominis DSM 17241
Built automatically with CarveMe from the RefSeq genome (Machado et al. 2018, PMID 30192979).

The model has 1362 reactions, 988 metabolites and 625 genes. Metabolites by compartment: cytosol 735, extracellular space 135, periplasm 118.
The model file names no subsystems; reactions are grouped by the subsystem or pathway that their identifiers have in BiGG, VMH, KEGG or MetaCyc, so a group may be only a fragment of its pathway.

Subsystems (reactions, genes):
- Exchange and demand reactions: 137, 0
- Cell Envelope Biosynthesis: 111, 38
- Cofactor and Prosthetic Group Biosynthesis: 99, 64
- Alternate Carbon Metabolism: 96, 80
- Nucleotide Salvage Pathway: 95, 54
- Transport, Inner Membrane: 86, 44
- Glycerophospholipid metabolism: 83, 9
- Transport: 67, 85
- Transport, Outer Membrane Porin: 57, 1
- Membrane Lipid Metabolism: 45, 9
- Inorganic Ion Transport and Metabolism: 30, 11
- Transport, extracellular: 28, 14
- Arginine and proline metabolism: 26, 18
- Glycolysis / Gluconeogenesis: 23, 36
- Reactions with no subsystem: 18, 16
- Tyrosine, Tryptophan, and Phenylalanine Metabolism: 18, 25
- Purine and Pyrimidine Biosynthesis: 17, 15
- Methionine Metabolism: 16, 10
- Valine, leucine, and isoleucine metabolism: 13, 14
- Threonine and Lysine Metabolism: 13, 16
- Cysteine Metabolism: 11, 12
- Transport, Outer Membrane: 10, 1
- Citric Acid Cycle: 10, 10
- Histidine metabolism: 10, 12
- Amino Acid Metabolism: 9, 5
- Pyruvate metabolism: 9, 9
- Folate Metabolism: 9, 5
- Pentose phosphate pathway: 9, 13
- Energy Metabolism: 9, 13
- Glycine and Serine Metabolism: 8, 13
- Nitrogen metabolism: 7, 7
- Alanine and Aspartate Metabolism: 7, 9
- Vitamins and Cofactor Biosynthesis: 7, 5
- Amino acids and related molecules: 7, 5
- PHAs Metabolism: 6, 0
- Nucleotides and nucleic acids: 6, 2
- Lipids: 6, 2
- NAD Metabolism: 6, 3
- Aromatic Compound degradation: 5, 3
- 4 hydroxyphenylacetate catabolism: 4, 3
- Nucleotide Metabolism: 4, 4
- Pyrimidine metabolism: 4, 3
- Valine, leucine and isoleucine degradation: 4, 1
- Fructose and mannose metabolism: 4, 4
- Methylglyoxal Metabolism: 4, 5
- Sulfur metabolism: 4, 0
- Fatty Acid Degradation: 3, 3
- Propanoate metabolism: 3, 3
- Lysine biosynthesis: 3, 2
- Nucleotides: 3, 1
- TCA cycle: 3, 2
- Carbohydrates and related molecules: 3, 2
- Butanoate metabolism: 3, 3
- Oxidative Phosphorylation: 3, 4
- Folate biosynthesis: 3, 0
- Fatty acid activation: 3, 1
- Glutamate metabolism: 3, 5
- Glyoxylate and dicarboxylate metabolism: 3, 1
- Glycine, serine, alanine, and threonine metabolism: 3, 3
- Central Metabolism: 3, 2
- Anaplerotic Reactions: 3, 2
- Tyrosine metabolism: 2, 2
- Glycerolipid metabolism: 2, 3
- 1 2 Propanediol Catabolism: 2, 2
- Tryptophan metabolism: 2, 3
- Starch and sucrose metabolism: 2, 2
- Secondary transporters: 2, 1
- Polyprenyl Metabolism: 2, 1
- Calvin cycle/Pentose phosphate pathway: 2, 0
- Biomass and maintenance functions: 2, 3
- Respiration: 2, 2
- Benzoate degradation: 1, 1
- Murein Recycling: 1, 1
- Carbohydrate Metabolism: 1, 0
- Alternate Carbon, Butanediol Metabolism: 1, 0
- Pyruvate Met: 1, 1
- IMP Biosynthesis: 1, 1
- Cellulose Metabolism: 1, 1
- Phenylacetyl-CoA pathway: 1, 0
- Pyrimidine catabolism: 1, 1
- Fatty Acid Metabolism: 1, 0
- Wood Ljungadhl Pathway: 1, 1
- Phosphate and sulfur: 1, 0
- Membrane bioenergetics: 1, 1
- Putative Transporters: 1, 0
- Galactose metabolism: 1, 1
- Glyoxylate Metabolism: 1, 1
- Purine metabolism: 1, 1
- Nitrite metabolism: 1, 1
- Citrate cycle (TCA cycle): 1, 1
- Anaplerotic Pathway: 1, 0
- Glycine, serine and threonine metabolism: 1, 0
- Photosynthesis: 1, 1
- Inositol phosphate metabolism: 1, 1
- Inositol Metabolism: 1, 1
- Nicotinate and nicotinamide metabolism: 1, 1
- Nitrate Reduction Pathway: 1, 0
- Photorespiration/Glyoxylate Degredation: 1, 1
- Phenylalanine metabolism: 1, 0
- Raffinose Metabolism: 1, 1
- Carbon fixation: 1, 0
- Pentose and glucuronate interconversions: 1, 1
- Cofactor Metabolism: 1, 1
- SUCC transport: 1, 1
- FUM transport: 1, 0
- SUC transport: 1, 0
- Cell wall biosynthesis: 1, 0
- Lipopolysaccharide biosynthesis: 1, 1
- ATP-driven transport: 1, 5
- Thiamine metabolism: 1, 0
- Aromatic Compounds Degradation, Toluene Pathway: 1, 0

Biomass reaction Biomass reaction: 0.000215957 10-Formyltetrahydrofolate + 0.497466 L-Alanine + 0.000215957 S-Adenosyl-L-methionine + 0.286451 L-Arginine + 0.233442 L-Asparagine + 0.233442 L-Aspartate + 52.4155 ATP + 0.00504062 Calcium + 0.00504062 Chloride + 0.000557809 Coenzyme A + 9.68419e-05 Co2+ + 0.129292 CTP + 0.000686609 Cu2+ + 0.0886878 L-Cysteine + 0.0253397 DATP + 0.0261638 DCTP + 0.0261638 DGTP + 0.0253397 DTTP + 0.000215957 Flavin adenine dinucleotide oxidized + 0.00650293 Fe2+ + 0.00756142 Fe3+ + 0.254849 L-Glutamine + 0.254849 L-Glutamate + 0.59329 Glycine + 0.208303 GTP + 47.0666 H2O + 0.0917461 L-Histidine + 0.281354 L-Isoleucine + 0.189029 Potassium + 0.436303 L-Leucine + 0.332324 L-Lysine + 0.148832 L-Methionine + 0.00840103 Magnesium + 0.000215957 5,10-Methylenetetrahydrofolate + 0.000669178 Mn2+ + 9.68419e-05 Menaquinol 8 + 0.00177318 Nicotinamide adenine dinucleotide + 0.000432883 Nicotinamide adenine dinucleotide phosphate + 0.179414 L-Phenylalanine + 0.214074 L-Proline + 0.000215957 Pyridoxal 5'-phosphate + 0.000215957 Riboflavin + 0.208977 L-Serine + 0.004201 Sulfate + 0.000215957 5,6,7,8-Tetrahydrofolate + 0.000215957 Thiamine diphosphate + 0.245675 L-Threonine + 0.0550478 L-Tryptophan + 0.133541 L-Tyrosine + 0.0968419 Undecaprenyl-diphospho-N-acetylmuramoyl-(N-acetylglucosamine)-L-ala-D-glu-meso-2,6-diaminopimeloyl-D-ala-D-ala + 0.139553 UTP + 0.409798 L-Valine + 0.000330231 Zinc => 52.2462 ADP + 52.2462 H+ + 52.242 Phosphate + 0.749462 Diphosphate